Carbon fixation in photosynthetic organisms in Francisella tularensis subsp. tularensis (strain NE061598)
Subsystem of Path2Models BMID000000142443, a genome-scale metabolic model of Francisella tularensis subsp. tularensis (strain NE061598). It holds 18 reactions and 14 genes.
The model assigns no subsystems; reactions are grouped by the KEGG pathway of their KEGG reaction, so a group may be only a fragment of its pathway. Arrows are two-way because the pipeline did not curate directions.

reaction | equation | compartment | EC | gene rule | PMID
D-fructose-1,6-bisphosphate D-glyceraldehyde-3-phosphate-lyase (glycerone-phosphate-forming) | D-fructofuranose 1,6-bisphosphate(4-) ⇌ D-glyceraldehyde 3-phosphate + glycerone phosphate | intracellular | 4.1.2.13 | NE061598_07575 | -
D-glyceraldehyde-3-phosphate:NAD+ oxidoreductase (phosphorylating) | H(+) + NADH(2-) + 3-phosphonato-D-glyceroyl phosphate(4-) ⇌ D-glyceraldehyde 3-phosphate + NAD(+) + phosphate | intracellular | 1.2.1.12, 1.2.1.13, 1.2.1.59 | NE061598_07590 | -
D-glyceraldehyde-3-phosphate aldose-ketose-isomerase | glycerone phosphate ⇌ D-glyceraldehyde 3-phosphate | intracellular | 5.3.1.1 | NE061598_00435 | -
Sedoheptulose-7-phosphate:D-glyceraldehyde-3-phosphate glycolaldehyde transferase | sedoheptulose 7-phosphate(2-) + D-glyceraldehyde 3-phosphate ⇌ D-xylulose 5-phosphate(2-) + D-ribose 5-phosphate | intracellular | 2.2.1.1 | NE061598_07595 | -
D-ribose-5-phosphate aldose-ketose-isomerase | D-ribulose 5-phosphate(2-) ⇌ D-ribose 5-phosphate | intracellular | 5.3.1.20, 5.3.1.6 | NE061598_07000 | -
D-Ribulose-5-phosphate 3-epimerase | D-xylulose 5-phosphate(2-) ⇌ D-ribulose 5-phosphate(2-) | intracellular | 5.1.3.1 | NE061598_04535 | -
D-Fructose 6-phosphate:D-glyceraldehyde-3-phosphate glycolaldehyde transferase | D-xylulose 5-phosphate(2-) + D-erythrose 4-phosphate(2-) ⇌ D-glyceraldehyde 3-phosphate + beta-D-fructofuranose 6-phosphate(2-) | intracellular | 2.2.1.1 | NE061598_07595 | -
D-glyceraldehyde-3-phosphate:NADP+ oxidoreductase (phosphorylating) | H(+) + 3-phosphonato-D-glyceroyl phosphate(4-) + NADPH ⇌ NADP(+) + D-glyceraldehyde 3-phosphate + phosphate | intracellular | 1.2.1.13, 1.2.1.59 | NE061598_07590 | -
(S)-malate:NADP+ oxidoreductase | H(+) + oxaloacetate + NADPH ⇌ NADP(+) + (S)-malate | intracellular | 1.1.1.299, 1.1.1.82 | NE061598_03030 | -
(S)-malate:NAD+ oxidoreductase | H(+) + NADH(2-) + oxaloacetate ⇌ NAD(+) + (S)-malate | intracellular | 1.1.1.299, 1.1.1.37, 1.1.1.38 | NE061598_03030 | -
(S)-malate:NAD+ oxidoreductase (decarboxylating) | NAD(+) + (S)-malate ⇌ NADH(2-) + CO(2) + pyruvate | intracellular | 1.1.1.38, 1.1.1.39, 1.1.1.40, 4.1.1.3 | NE061598_05250 | -
ATP:oxaloacetate carboxy-lyase (transphosphorylating;phosphoenolpyruvate-forming) | CO(2) + ADP + phosphoenolpyruvate ⇌ ATP + oxaloacetate | intracellular | 4.1.1.49 | NE061598_02515 | -
L-Aspartate:2-oxoglutarate aminotransferase | oxaloacetate + L-glutamate ⇌ 2-oxoglutarate + L-aspartate(1-) | intracellular | 2.6.1.1 | NE061598_05080 or NE061598_06740 | -
phosphate:oxaloacetate carboxy-lyase (adding phosphate;phosphoenolpyruvate-forming) | H(+) + oxaloacetate + phosphate ⇌ CO(2) + H2O + phosphoenolpyruvate | intracellular | 4.1.1.31 | NE061598_02515 | -
ATP:pyruvate,phosphate phosphotransferase | pyruvate + ATP + phosphate ⇌ H(+) + diphosphate(3-) + AMP + phosphoenolpyruvate | intracellular | 2.7.9.1 | NE061598_01425 | -
D-Fructose-1,6-bisphosphate 1-phosphohydrolase | H2O + D-fructofuranose 1,6-bisphosphate(4-) ⇌ beta-D-fructofuranose 6-phosphate(2-) + phosphate | intracellular | 3.1.3.11 | NE061598_09175 | -
Sedoheptulose 1,7-bisphosphate D-glyceraldehyde-3-phosphate-lyase | D-erythrose 4-phosphate(2-) + glycerone phosphate ⇌ sedoheptulose 1,7-bisphosphate(4-) | intracellular | 4.1.2.-, 4.1.2.13 | NE061598_07575 | -
ATP:3-phospho-D-glycerate 1-phosphotransferase | 3-phosphonato-D-glyceroyl phosphate(4-) + ADP ⇌ 3-phospho-D-glycerate + ATP | intracellular | 2.7.2.3 | NE061598_07585 | -